One subsystem of ModelinRefCondition_sl2a6o_c (bgoli/cbmpy-dev), a genome-scale metabolic model of an organism or community that the file does not name: 19 reactions.
The model file names no subsystems; reactions are grouped by the subsystem or pathway that their identifiers have in BiGG, VMH, KEGG or MetaCyc, so a group may be only a fragment of its pathway.

- H+ + NADPH + Precorrin 6A => NADP+ + Precorrin 6B in the cytosol. precorrin-6A reductase (EC 1.3.1.54), no gene assigned.
- 2 S-Adenosyl-L-methionine + Precorrin 6B => 2 H+ + CO2 + 2 S-Adenosyl-L-homocysteine + Precorrin 8 in the cytosol. precorrin-6Y C5,15-methyltransferase (decarboxylating) (EC 2.1.1.132), no gene assigned.
- 2 ATP + H2O + 2 L-Glutamine + Reduced ferredoxin + Hydrogenobyrinate => 2 ADP + H+ + Diphosphate + 2 L-Glutamate + Oxidized ferredoxin + Hydrogenobyrinate a,c diamide in the cytosol. Hydrogenobyrinate  <=> Hydrogenobyrinate a,c diamide, no gene assigned.
- H+ + Chlorophyllide a + Phytyl diphosphate => Diphosphate + Chlorophyll a in the cytosol. chlorophyll a synthase (EC 2.5.1.62), no gene assigned.
- S-Adenosyl-L-methionine + dihydrosirohydrochlorin => H+ + S-Adenosyl-L-homocysteine + Precorrin 3 A in the cytosol. precorrin-2 C20-methyltransferase (EC 2.1.1.130), no gene assigned.
- H+ + 0.5 O2 + Precorrin 3 A => Precorrin 3B in the cytosol. Precorrin 3A + Oxygen <=> Precorrin 3B, no gene assigned.
- S-Adenosyl-L-methionine + Precorrin 3B => 3 H+ + S-Adenosyl-L-homocysteine + Precorrin 4 in the cytosol. precorrin-3B C17-methyltransferase (EC 2.1.1.131), no gene assigned.
- S-Adenosyl-L-methionine + Precorrin 4 => H+ + S-Adenosyl-L-homocysteine + Precorrin 5 in the cytosol. precorrin-4 C11-methyltransferase (EC 2.1.1.133), no gene assigned.
- ATP + H+ + Cob(I)yrinate a,c diamide => Adenosyl cobyrinate diamide + Inorganic triphosphate in the cytosol. cob(I)yrinic acid a,c-diamide adenosyltransferase (EC 2.5.1.17), no gene assigned.
- 4 H+ + Uroporphyrinogen I => 4 CO2 + Coproporphyrinogen I in the cytosol. uroporphyrinogen decarboxylase (uroporphyrinogen I) (EC 4.1.1.37), no gene assigned.
- ATP + H2O + Protoporphyrin + magnesium <=> ADP + 3 H+ + Phosphate + Magnesium protoporphyrin in the cytosol. Mg-protoporphyrin IX magnesium-lyase (EC 6.6.1.1), no gene assigned.
- S-Adenosyl-L-methionine + Magnesium protoporphyrin => S-Adenosyl-L-homocysteine + Magnesium protoporphyrin monomethyl ester in the cytosol. S-adenosyl-L-methionine_magnesium-protoporphyrin-IX O-methyltransferase (EC 2.1.1.11), no gene assigned.
- H2O + NADP+ + Magnesium protoporphyrin monomethyl ester => H+ + NADPH + 13(1)-Hydroxy-magnesium-protoporphyrin IX 13-monomethyl ester in the cytosol. magnesium-protoporphyrin-IX 13-monomethyl ester,NADPH_h2o oxidoreductase (hydroxylating), no gene assigned.
- H+ + O2 + NADPH + 13(1)-Hydroxy-magnesium-protoporphyrin IX 13-monomethyl ester => 2 H2O + NADP+ + 13(1)-Oxo-magnesium-protoporphyrin IX 13-monomethyl ester in the cytosol. magnesium-protoporphyrin-IX 13-monomethyl ester,NADPH_oxygen oxidoreductase (hydroxylating) (EC 1.14.13.81), no gene assigned.
- H+ + O2 + NADPH + 13(1)-Oxo-magnesium-protoporphyrin IX 13-monomethyl ester => 2 H2O + NADP+ + Divinylprotochlorophyllide in the cytosol. magnesium-protoporphyrin-IX 13-monomethyl ester NADPH_oxygen oxidoreductase (hydroxylating) (EC 1.14.13.81), no gene assigned.
- H+ + NADPH + Divinylprotochlorophyllide => NADP+ + Protochlorophyllide in the cytosol. divinyl protochlorophyllide a 8-vinyl-reductase (EC 1.3.1.75), no gene assigned.
- NADP+ + 13(1)-Oxo-magnesium-protoporphyrin IX 13-monomethyl ester => H+ + NADPH + Divinylprotochlorophyllide in the cytosol. magnesium-protoporphyrin-IX 13-monomethyl ester,NADPH, no gene assigned.
- NADP+ + 13(1)-Hydroxy-magnesium-protoporphyrin IX 13-monomethyl ester => H+ + NADPH + 13(1)-Oxo-magnesium-protoporphyrin IX 13-monomethyl ester in the cytosol. magnesium-protoporphyrin-IX 13-monomethyl ester,NADPH, no gene assigned.
- H+ + O2 + NADPH + Magnesium protoporphyrin monomethyl ester => H2O + NADP+ + 13(1)-Hydroxy-magnesium-protoporphyrin IX 13-monomethyl ester in the cytosol. magnesium-protoporphyrin-IX 13-monomethyl ester,NADPH_oxygen oxidoreductase (hydroxylating) (EC 1.14.13.81), no gene assigned.

Subsystem: Porphyrin and chlorophyll metabolism